Fatty Acid Biosynthesis FASII in Carboxydothermus hydrogenoformans
Subsystem of Carboxydothermus hydrogenoformans Z-2901 SEED model (ModelSEED/ProjectNotebooks), a genome-scale metabolic model of Carboxydothermus hydrogenoformans. It holds 26 reactions and 12 genes.

reaction | equation | compartment | EC | gene rule | PMID
(3R)-3-Hydroxydecanoyl-[acyl-carrier-protein]:NADP+ oxidoreductase | NADP + (R)-3-Hydroxydecanoyl-[acyl-carrier protein] <-> NADPH + H+ + 3-oxodecanoyl-acp | cytosol | 1.1.1.100 | peg.1473 | -
(3R)-3-Hydroxybutanoyl-[acyl-carrier-protein] hydro-lyase | (R)-3-Hydroxydecanoyl-[acyl-carrier protein] <-> H2O + (2E)-Decenoyl-[acp] | cytosol | 2.3.1.85 | peg.1990 | -
(3R)-3-Hydroxybutanoyl-[acyl-carrier-protein] hydro-lyase | D-3-Hydroxyhexanoyl-[acp] <-> H2O + (2E)-Hexenoyl-[acp] | cytosol | 2.3.1.85 | peg.1990 | -
(3R)-3-Hydroxypalmitoyl-[acyl-carrier-protein] hydro-lyase | R-3-hydroxypalmitoyl-acyl-carrierprotein- <-> H2O + (2E)-Hexadecenoyl-[acp] | cytosol | 2.3.1.85 | peg.1990 | -
(3R)-3-Hydroxybutanoyl-[acyl-carrier-protein] hydro-lyase | (R)-3-Hydroxybutanoyl-[acyl-carrier protein] <-> H2O + But-2-enoyl-[acyl-carrier protein] | cytosol | 4.2.1.58 | peg.1990 | -
(3R)-3-Hydroxyoctanoyl-[acyl-carrier-protein]:NADP+ oxidoreductase | NADP + (R)-3-Hydroxyoctanoyl-[acyl-carrier protein] <-> NADPH + H+ + 3-oxooctanoyl-acp | cytosol | 1.1.1.100 | peg.1473 | -
(3R)-3-Hydroxydodecanoyl-[acyl-carrier-protein]:NADP+ oxidoreductase | NADP + D-3-Hydroxydodecanoyl-[acp] <-> NADPH + H+ + 3-oxododecanoyl-acp | cytosol | 1.1.1.100 | peg.1473 | -
(3R)-3-Hydroxypalmitoyl-[acyl-carrier-protein] hydro-lyase | HMA <-> H2O + (2E)-Tetradecenoyl-[acp] | cytosol | 2.3.1.85 | peg.1990 | -
(3R)-3-Hydroxybutanoyl-[acyl-carrier-protein] hydro-lyase | (R)-3-Hydroxyoctanoyl-[acyl-carrier protein] <-> H2O + (2E)-Octenoyl-[acp] | cytosol | 2.3.1.85 | peg.1990 | -
CoA:apo-[acyl-carrier-protein] pantetheinephosphotransferase | CoA + apo-ACP <-> Adenosine 3-5-bisphosphate + ACP | cytosol | 2.7.8.7 | peg.531 | -
acetyl-CoA:[acyl-carrier-protein] S-acetyltransferase | Acetyl-CoA + ACP <-> CoA + Acetyl-ACP | cytosol | 2.3.1.38 | peg.1461 and peg.1475 | -
Acyl-[acyl-carrier-protein]:malonyl-[acyl-carrier-protein] | H+ + Malonyl-acyl-carrierprotein- + Acetyl-ACP -> CO2 + Acetoacetyl-ACP + ACP | cytosol | 2.3.1.41 | peg.1461 and peg.1475 | -
(3R)-3-Hydroxybutanoyl-[acyl-carrier protein]:NADP+ oxidoreductase | NADP + (R)-3-Hydroxybutanoyl-[acyl-carrier protein] <-> NADPH + H+ + Acetoacetyl-ACP | cytosol | 1.1.1.100 | peg.1473 | -
malonyl-ACP:[acyl-carrier-protein] transferase | Malonyl-CoA + ACP <-> CoA + Malonyl-acyl-carrierprotein- | cytosol | 2.3.1.0 | peg.1467 | -
Decanoyl-[acyl-carrier protein]:malonyl-[acyl-carrier-protein] | H+ + Decanoyl-ACP + Malonyl-acyl-carrierprotein- -> CO2 + 3-oxododecanoyl-acp + ACP | cytosol | 2.3.1.41 | peg.1461 and peg.1475 | -
butyryl-[acyl-carrier protein]:malonyl-[acyl-carrier-protein] | H+ + Butyryl-ACP + Malonyl-acyl-carrierprotein- -> CO2 + 3-Oxohexanoyl-[acp] + ACP | cytosol | 2.3.1.41 | peg.1461 and peg.1475 | -
(3R)-3-Hydroxyhexanoyl-[acyl-carrier-protein]:NADP+ oxidoreductase | NADP + D-3-Hydroxyhexanoyl-[acp] <-> NADPH + H+ + 3-Oxohexanoyl-[acp] | cytosol | 1.1.1.100 | peg.1473 | -
Tetradecanoyl-[acyl-carrier protein]:malonyl-[acyl-carrier-protein] | H+ + Myristoyl-ACP + Malonyl-acyl-carrierprotein- -> CO2 + 3-oxohexadecanoyl-acp + ACP | cytosol | 2.3.1.41 | peg.1461 and peg.1475 | -
(3R)-3-Hydroxypalmitoyl-[acyl-carrier-protein]:NADP+ oxidoreductase | NADP + R-3-hydroxypalmitoyl-acyl-carrierprotein- <-> NADPH + H+ + 3-oxohexadecanoyl-acp | cytosol | 1.1.1.100 | peg.1473 | -
hexanoyl-[acyl-carrier protein]:malonyl-[acyl-carrier-protein] | H+ + Hexanoyl-ACP + Malonyl-acyl-carrierprotein- -> CO2 + 3-oxooctanoyl-acp + ACP | cytosol | 2.3.1.41 | peg.1461 and peg.1475 | -
dodecanoyl-[acyl-carrier-protein]:malonyl-[acyl-carrier-protein] | H+ + Dodecanoyl-ACP + Malonyl-acyl-carrierprotein- -> CO2 + 3-oxotetradecanoyl-acp + ACP | cytosol | 2.3.1.41 | peg.1461 and peg.1475 | -
(3R)-3-Hydroxytetradecanoyl-[acyl-carrier-protein]:NADP+ | NADP + HMA <-> NADPH + H+ + 3-oxotetradecanoyl-acp | cytosol | 1.1.1.100 | peg.1473 | -
Octanoyl-[acyl-carrier protein]:malonyl-[acyl-carrier-protein] | H+ + Octanoyl-ACP + Malonyl-acyl-carrierprotein- -> CO2 + 3-oxodecanoyl-acp + ACP | cytosol | 2.3.1.41 | peg.1461 and peg.1475 | -
(3R)-3-Hydroxybutanoyl-[acyl-carrier-protein] hydro-lyase | D-3-Hydroxydodecanoyl-[acp] <-> H2O + (2E)-Dodecenoyl-[acp] | cytosol | 2.3.1.85 | peg.1990 | -
Acetyl-CoA:carbon-dioxide ligase (ADP-forming) | Acetyl-CoA + Carboxybiotin-carboxyl-carrier protein <-> Malonyl-CoA + Holo-[carboxylase] | cytosol | 6.4.1.2 | (peg.1187 and peg.1188) or (peg.320) | -
biotin-carboxyl-carrier-protein:carbon-dioxide ligase (ADP-forming) | ATP + H2CO3 + Holo-[carboxylase] <-> ADP + Phosphate + H+ + Carboxybiotin-carboxyl-carrier protein | cytosol | 6.3.4.14 | peg.2553 and peg.321 and peg.374 | -

Genes: peg.1461, peg.1475, peg.1473, peg.1990, peg.1187, peg.1188, peg.320, peg.531, peg.2553, peg.321, peg.374, peg.1467